diphthamide biosynthesis II (eukaryotes) in an organism or community that the file does not name
Subsystem of bin_038 (David-Lee86/min-com-choc), a genome-scale metabolic model of an organism or community that the file does not name. It holds 4 reactions and 3 genes.

reaction | equation | compartment | EC | gene rule | PMID
RXN-11371 | S-adenosyl-L-methionine + an L-histidine-[translation elongation factor 2] => a 2-[(3S)-3-amino-3-carboxypropyl]-L-histidine-[translation elongation factor 2] + S-methyl-5'-thioadenosine + H+ | cytosol | - | - | -
RXN-15775 | 4 S-adenosyl-L-methionine + a 2-[(3S)-3-amino-3-carboxypropyl]-L-histidine-[translation elongation factor 2] => a diphthine methyl ester-[translation elongation factor 2] + 4 S-adenosyl-L-homocysteine + 3 H+ | cytosol | - | - | -
RXN-15776 | a diphthine methyl ester-[translation elongation factor 2] + H2O => a diphthine-[translation elongation factor 2] + methanol + H+ | cytosol | - | (bin_038_contig6_470029_470469_+) or (bin_038_contig6_470502_470999_+) or (bin_038_contig6_471014_471475_+) | -
diphthamide synthase | a diphthine-[translation elongation factor 2] + ammonium + ATP => H+ + a diphthamide-[translation elongation factor 2] + AMP + diphosphate | cytosol | - | - | -